Path2Models BMID000000140216: Glycolysis / Gluconeogenesis
Organism: Staphylococcus aureus (strain bovine RF122 / ET3-1)
45 reactions and 81 genes.
The model assigns no subsystems; reactions are grouped by the KEGG pathway of their KEGG reaction, so a group may be only a fragment of its pathway. Arrows are two-way because the pipeline did not curate directions.

reaction | equation | compartment | EC | gene rule | PMID
D-fructose-1,6-bisphosphate D-glyceraldehyde-3-phosphate-lyase (glycerone-phosphate-forming) | D-fructofuranose 1,6-bisphosphate(4-) <=> D-glyceraldehyde 3-phosphate + glycerone phosphate | intracellular | 4.1.2.13 | SAB2009c or SAB2479 or MetaCyc_GJVS_63_MONOMER or MetaCyc_GJVS_2074_MONOMER or MetaCyc_GJVS_2552_MONOMER | -
D-glyceraldehyde-3-phosphate:NAD+ oxidoreductase (phosphorylating) | H(+) + NADH(2-) + 3-phosphonato-D-glyceroyl phosphate(4-) <=> D-glyceraldehyde 3-phosphate + NAD(+) + phosphate | intracellular | 1.2.1.12, 1.2.1.13, 1.2.1.59 | SAB0728 or SAB1546c or MetaCyc_GJVS_748_MONOMER | -
D-glyceraldehyde-3-phosphate aldose-ketose-isomerase | glycerone phosphate <=> D-glyceraldehyde 3-phosphate | intracellular | 5.3.1.1 | SAB0730 or MetaCyc_GJVS_750_MONOMER | -
D-glyceraldehyde-3-phosphate:NADP+ oxidoreductase (phosphorylating) | H(+) + 3-phosphonato-D-glyceroyl phosphate(4-) + NADPH <=> NADP(+) + D-glyceraldehyde 3-phosphate + phosphate | intracellular | 1.2.1.13, 1.2.1.59 | SAB0728 or SAB1546c or MetaCyc_GJVS_1568_MONOMER | -
Acetaldehyde:NADP+ oxidoreductase | H2O + NADP(+) + acetaldehyde <=> 2 H(+) + acetate + NADPH | intracellular | 1.2.1.3, 1.2.1.4, 1.2.1.5 | SAB0108 or SAB1857 or SAB2006c | -
Acetaldehyde:NAD+ oxidoreductase | H2O + acetaldehyde + NAD(+) <=> 2 H(+) + NADH(2-) + acetate | intracellular | 1.17.1.4, 1.2.1.18, 1.2.1.19, 1.2.1.21, 1.2.1.22, 1.2.1.24, 1.2.1.28, 1.2.1.3, 1.2.1.31, 1.2.1.32, 1.2.1.36, 1.2.1.39, 1.2.1.41, 1.2.1.46, 1.2.1.47, 1.2.1.48, 1.2.1.5, 1.2.1.69, 1.2.1.8, 1.5.1.12 | SAB0108 or SAB1857 or SAB2006c or MetaCyc_GJVS_2560_MONOMER | -
Acetate:CoA ligase (AMP-forming) | diphosphate(3-) + AMP + acetyl-CoA(4-) <=> CoA + acetate + ATP | intracellular | 6.2.1.1 | SAB1593c or SAB2482c or MetaCyc_GJVS_1615_MONOMER or MetaCyc_GJVS_2555_MONOMER | -
Acetate:CoA ligase (ADP-forming) | CoA + acetate + ATP <=> acetyl-CoA(4-) + ADP + phosphate | intracellular | 6.2.1.13 | SAB1593c or SAB2482c | -
acetyl-CoA:enzyme N6-(dihydrolipoyl)lysine S-acetyltransferase | dihydrolipoylprotein + acetyl-CoA(4-) <=> CoA + [Dihydrolipoyllysine-residue acetyltransferase] S-acetyldihydrolipoyllysine | intracellular | 2.3.1.12 | SAB0961 or SAB0959 or SAB0960 or SAB0962 or SAB1391c | -
R03270 | H(+) + [Dihydrolipoyllysine-residue acetyltransferase] S-acetyldihydrolipoyllysine + Thiamine diphosphate <=> 2-Hydroxyethyl-ThPP + Enzyme N6-(lipoyl)lysine | intracellular | 1.2.4.1 | SAB0959 or SAB0960 or SAB0961 or SAB0962 or SAB1391c | -
pyruvate:thiamin diphosphate acetaldehydetransferase (decarboxylating) | H(+) + H(+) + pyruvate + Thiamine diphosphate <=> CO(2) + 2-Hydroxyethyl-ThPP | intracellular | 1.2.4.1, 2.2.1.6, 4.1.1.1 | SAB0959 or SAB0960 or SAB1939 or SAB1940 or SAB2087c or SAB0961 or SAB0962 or SAB1391c or MetaCyc_GJVS_981_MONOMER or MetaCyc_GJVS_982_MONOMER | -
ATP:oxaloacetate carboxy-lyase (transphosphorylating;phosphoenolpyruvate-forming) | CO(2) + ADP + phosphoenolpyruvate <=> ATP + oxaloacetate | intracellular | 4.1.1.49 | SAB1646 or MetaCyc_GJVS_1668_MONOMER | -
GTP:oxaloacetate carboxy-lyase (adding GTP;phosphoenolpyruvate-forming) | H(+) + oxaloacetate + GTP <=> CO(2) + GDP(2-) + phosphoenolpyruvate | intracellular | 4.1.1.32 | SAB1646 | -
pyruvate:ferredoxin 2-oxidoreductase (CoA-acetylating) | H(+) + CO(2) + reduced ferredoxin + acetyl-CoA(4-) <=> CoA + oxidized ferredoxin + pyruvate | intracellular | 1.2.7.-, 1.2.7.1 | SAB0164 or SAB0959 or SAB0960 or SAB0961 or SAB0962 or SAB1391c or MetaCyc_GJVS_1173_MONOMER or MetaCyc_GJVS_1174_MONOMER | -
(S)-Lactate:NAD+ oxidoreductase | H(+) + NADH(2-) + pyruvate <=> (S)-lactate + NAD(+) | intracellular | 1.1.1.27 | SAB0180 or SAB2475c or MetaCyc_GJVS_182_MONOMER | -
ethanol:NAD+ oxidoreductase | H(+) + NADH(2-) + acetaldehyde <=> ethanol + NAD(+) | intracellular | 1.1.1.1, 1.1.1.6, 1.1.1.71, 1.1.1.78 | SAB0089 or SAB0557 or SAB1296c or MetaCyc_GJVS_91_MONOMER or MetaCyc_GJVS_576_MONOMER or MetaCyc_GJVS_1318_MONOMER | -
Ethanol:NADP+ oxidoreductase | H(+) + NADPH + acetaldehyde <=> ethanol + NADP(+) | intracellular | 1.1.1.1, 1.1.1.184, 1.1.1.191, 1.1.1.2, 1.1.1.21, 1.1.1.215, 1.1.1.263, 1.1.1.265, 1.1.1.283, 1.1.1.71, 1.1.1.72, 1.1.1.79, 1.1.1.91 | SAB0089 or SAB0557 or SAB1296c | -
ethanol:cytochrome c oxidoreductase | 2 H(+) + 2 ferrocytochrome c + acetaldehyde <=> 2 ferricytochrome c + ethanol | intracellular | 1.1.2.8 | SAB0089 or SAB0557 or SAB1296c | -
ethanol:cytochrome c oxidoreductase | 2 H(+) + 2 a reduced cytochrome cL + acetaldehyde <=> ethanol + 2 Cytochrome cL | intracellular | 1.1.2.7 | SAB0089 or SAB0557 or SAB1296c | -
enzyme N6-(dihydrolipoyl)lysine:NAD+ oxidoreductase | H(+) + NADH(2-) + Enzyme N6-(lipoyl)lysine <=> dihydrolipoylprotein + NAD(+) | intracellular | 1.8.1.4 | SAB0962 or SAB1391c or SAB1151 or SAB1152 or SAB1268c or SAB1269c or SAB1388c or SAB1389c or SAB1390c or SAB0959 or SAB0960 or SAB0961 | -
ATP:pyruvate 2-O-phosphotransferase | pyruvate + ATP <=> H(+) + ADP + phosphoenolpyruvate | intracellular | 2.7.1.40 | SAB1556c or SAB1331c or MetaCyc_GJVS_1578_MONOMER | -
2-phospho-D-glycerate hydro-lyase (phosphoenolpyruvate-forming) | H2O + phosphoenolpyruvate <=> 2-phospho-D-glycerate | intracellular | 4.2.1.11 | SAB0732 or MetaCyc_GJVS_752_MONOMER | -
2-Phospho-D-glycerate 2,3-phosphomutase | 3-phospho-D-glycerate <=> 2-phospho-D-glycerate | intracellular | 5.4.2.1, 5.4.2.4 | SAB0326 or SAB0731 or SAB0756 or SAB2296c or MetaCyc_GJVS_751_MONOMER or MetaCyc_GJVS_776_MONOMER or MetaCyc_GJVS_2370_MONOMER | -
ITP:oxaloacetate carboxy-lyase (adding ITP; phosphoenolpyruvate-forming) | H(+) + CO(2) + phosphoenolpyruvate + IDP <=> ITP(3-) + oxaloacetate | intracellular | 4.1.1.32, 4.1.1.49 | SAB1646 | -
ATP:D-fructose-6-phosphate 1-phosphotransferase | H(+) + D-fructofuranose 1,6-bisphosphate(4-) + ADP <=> ATP + beta-D-fructofuranose 6-phosphate(2-) | intracellular | 2.7.1.11 | SAB1557c or SAB2390 or MetaCyc_GJVS_1579_MONOMER | -
D-Fructose-1,6-bisphosphate 1-phosphohydrolase | H2O + D-fructofuranose 1,6-bisphosphate(4-) <=> beta-D-fructofuranose 6-phosphate(2-) + phosphate | intracellular | 3.1.3.11 | SAB2390 or SAB1557c or MetaCyc_GJVS_2463_MONOMER | -
alpha-D-Glucose 6-phosphate ketol-isomerase | beta-D-fructofuranose 6-phosphate(2-) <=> alpha-D-glucose 6-phosphate(2-) | intracellular | 5.3.1.9 | SAB0830 or MetaCyc_GJVS_850_MONOMER | -
Protein-N(pai)-phosphohistidine:sugar N(pai)-phosphotransferase | 2 H(+) + alpha-D-glucose 6-phosphate(2-) + Protein histidine <=> D-glucopyranose + Protein N(pi)-phospho-L-histidine | intracellular | 2.7.1.69 | SAB0181c or SAB1277c | -
Protein-N(pai)-phosphohistidine:sugar N(pai)-phosphotransferase | 2 H(+) + arbutin 6-phosphate + Protein histidine <=> hydroquinone O-beta-D-glucopyranoside + Protein N(pi)-phospho-L-histidine | intracellular | 2.7.1.69 | SAB1277c or SAB2200c | -
Protein-N(pai)-phosphohistidine:sugar N(pai)-phosphotransferase | 2 H(+) + salicin-6-phosphate + Protein histidine <=> salicin + Protein N(pi)-phospho-L-histidine | intracellular | 2.7.1.69 | SAB1277c | -
alpha-D-Glucose 1-phosphate 1,6-phosphomutase | alpha-D-glucose 6-phosphate(2-) <=> alpha-D-glucose 1-phosphate(2-) | intracellular | 5.4.2.10, 5.4.2.2, 5.4.2.5, 5.4.2.6, 5.4.2.8 | SAB2371 or MetaCyc_GJVS_2106_MONOMER or MetaCyc_GJVS_2444_MONOMER | -
alpha-D-Glucose 6-phosphate ketol-isomerase | alpha-D-glucose 6-phosphate(2-) <=> beta-D-glucose 6-phosphate(2-) | intracellular | 5.1.3.15, 5.3.1.9 | SAB0830 | -
D-glucose-6-phosphate aldose-ketose-isomerase | beta-D-fructofuranose 6-phosphate(2-) <=> beta-D-glucose 6-phosphate(2-) | intracellular | 5.3.1.9 | SAB0830 or MetaCyc_GJVS_850_MONOMER | -
ATP:beta-D-glucose 6-phosphotransferase | H(+) + beta-D-glucose 6-phosphate(2-) + ADP <=> beta-D-glucose + ATP | intracellular | 2.7.1.1, 2.7.1.2 | SAB1419c or MetaCyc_GJVS_1441_MONOMER | -
D-glucose 1-epimerase | beta-D-glucose <=> alpha-D-glucose | intracellular | 5.1.3.3 | SAB2215c | -
ATP:alpha-D-glucose 6-phosphotransferase | H(+) + alpha-D-glucose 6-phosphate(2-) + ADP <=> ATP + alpha-D-glucose | intracellular | 2.7.1.1, 2.7.1.2 | SAB1419c | -
alpha-D-Glucose 6-phosphate phosphohydrolase | H2O + alpha-D-glucose 6-phosphate(2-) <=> phosphate + alpha-D-glucose | intracellular | 3.1.3.9 | SAB1419c | -
Polyphosphate:D-glucose 6-phosphotransferase | an oligophosphate + alpha-D-glucose <=> an oligophosphate + alpha-D-glucose 6-phosphate(2-) | intracellular | 2.7.1.63 | SAB1419c | -
Polyphosphate:D-glucose 6-phosphotransferase | beta-D-glucose + an oligophosphate <=> an oligophosphate + beta-D-glucose 6-phosphate(2-) | intracellular | 2.7.1.63 | SAB1419c | -
Arbutin 6-phosphate glucohydrolase | H2O + arbutin 6-phosphate <=> hydroquinone + beta-D-glucose 6-phosphate(2-) | intracellular | 3.2.1.86 | SAB0205 or MetaCyc_GJVS_207_MONOMER | -
Salicin 6-phosphate glucohydrolase | H2O + salicin-6-phosphate <=> salicyl alcohol + beta-D-glucose 6-phosphate(2-) | intracellular | 3.2.1.86 | SAB0205 or MetaCyc_GJVS_207_MONOMER | -
ADP:D-glucose 6-phosphotransferase | H(+) + AMP + beta-D-glucose 6-phosphate(2-) <=> beta-D-glucose + ADP | intracellular | 2.7.1.147 | SAB1419c | -
ADP:D-glucose 6-phosphotransferase | H(+) + AMP + alpha-D-glucose 6-phosphate(2-) <=> ADP + alpha-D-glucose | intracellular | 2.7.1.147 | SAB1419c | -
ADP:D-fructose-6-phosphate 1-phosphotransferase | H(+) + AMP + D-fructofuranose 1,6-bisphosphate(4-) <=> ADP + beta-D-fructofuranose 6-phosphate(2-) | intracellular | 2.7.1.146 | SAB1557c or SAB2390 | -
ATP:3-phospho-D-glycerate 1-phosphotransferase | 3-phosphonato-D-glyceroyl phosphate(4-) + ADP <=> 3-phospho-D-glycerate + ATP | intracellular | 2.7.2.3 | SAB0729 or MetaCyc_GJVS_749_MONOMER | -